One subsystem of 1196180.3 (emmamglass/PATHGENN), a genome-scale metabolic model of Listeria monocytogenes serotype 1/2a str. 02-5993: 8 reactions and 10 genes.
The model file names no subsystems; reactions are grouped by the subsystem or pathway that their identifiers have in BiGG, VMH, KEGG or MetaCyc, so a group may be only a fragment of its pathway.
Identifiers like lmn:LM5578_0935 are KEGG genes, often of other species, which seem to stand in for this genome's matching genes.

1. Udp-N-Acetylmuramoyl-L-Alanyl-D-Glutamyl-L-Lysine:Alanyl-D-Alanine Ligase (Adp-Forming), EC 6.3.2.10
   UDP-N-acetylmuramoyl-L-alanyl-D-glutamyl-L-lysine + ATP + Ala-Ala <-> UDP-N-acetylmuramoyl-L-alanyl-D-glutamyl-L-lysyl-D-alanyl-D-alanine + ADP + Phosphate + H+  (cytosol)
   Genes: lmn:LM5578_0935 or halk:CUU95_12670 or dsf:UWK_01734 or kim:G3T16_04170 or hmo:HM1_1592

2. Undecaprenyl-diphosphate phosphohydrolase, EC 3.6.1.27
   Bactoprenyl diphosphate + H2O -> Undecaprenylphosphate + Phosphate + 2 H+  (cytosol)
   Genes: lmo:lmo2017 or lmn:LM5578_1770

3. Udpmurac(Oyl-L-Ala-D-Gamma-Glu-L-Lys-D-Ala-D-Ala):Undecaprenyl-Phosphate Phospho-N-Acetylmuramoyl-Pentapeptide-Transferase, EC 2.7.8.13
   UDPMurAc(oyl-L-Ala-D-gamma-Glu-L-Lys-D-Ala-D-Ala) + Undecaprenylphosphate <-> MurAc(oyl-L-Ala-D-gamma-Glu-L-Lys-D-Ala-D-Ala)-diphospho- undecaprenol + UMP  (cytosol)
   Genes: lmo:lmo2037

4. Udp-N-Acetylmuramoyl-L-Alanyl-Gamma-D-Glutamyl-Meso-2,6-Diaminopimeloyl-D-Alanyl-D-Alanine:Undecaprenyl-Phosphate Phospho-N-Acetylmuramoyl-Pentapeptide-Transferase, EC 2.7.8.13
   Undecaprenylphosphate + UDP-N-acetylmuramoyl-L-alanyl-D-glutamyl-6-carboxy-L-lysyl-D-alanyl- D-alanine <-> Undecaprenyl-diphospho-N-acetylmuramoyl-L-alanyl-D-glutamyl-meso-2-6-diaminopimeloyl-D-alanyl-D-alanine + UMP  (cytosol)
   Genes: lmo:lmo2037

5. Udp-N-Acetyl-D-Glucosamine:Undecaprenyl-Diphospho-N-Acetylmuramoyl-L-Alanyl-Gamma-D-Glutamyl-Meso-2,6-Diaminopimeloyl-D-Alanyl-D-Alanine 4-Beta-N-Acetylglucosaminlytransferase, EC 2.4.1.227
   Undecaprenyl-diphospho-N-acetylmuramoyl-L-alanyl-D-glutamyl-meso-2-6-diaminopimeloyl-D-alanyl-D-alanine + UDP-N-acetylglucosamine <-> Undecaprenyl-diphospho-N-acetylmuramoyl--N-acetylglucosamine-L-ala-D-glu-meso-2-6-diaminopimeloyl-D-ala-D-ala + UDP  (cytosol)
   Genes: lmn:LM5578_2238 or lxy:O159_16300

6. Udp-N-Acetyl-D-Glucosamine:N-Acetyl-Alpha-D-Muramyl(Oyl-L-Ala-Gamma-D-Glu-L-Lys-D-Ala-D-Ala)-Diphosphoundecaprenol 4-Beta-N-Acetylglucosaminlytransferase, EC 2.4.1.227
   UDP-N-acetylglucosamine + MurAc(oyl-L-Ala-D-gamma-Glu-L-Lys-D-Ala-D-Ala)-diphospho- undecaprenol <-> Undecaprenyl-diphospho-N-acetylmuramoyl-(N-acetylglucosamine)-L-alanyl-gamma-D-glutamyl-L-lysyl-D-alanyl-D-alanine + UDP  (cytosol)
   Genes: lmn:LM5578_2238 or lxy:O159_16300

7. UDP-N-acetylmuramoyl-L-alanyl-D-glutamate:L-lysine ligase, EC 6.3.2.7
   ATP + L-Lysine + UDP-N-acetylmuramoyl-L-alanyl-D-glutamate -> UDP-N-acetylmuramoyl-L-alanyl-gamma-D-glutamyl-L-lysine + ADP + Phosphate + H+  (cytosol)

8. UDP-N-acetylmuramoyl-L-alanyl-D-glutamyl-L-lysine:alanyl-D-alanine, EC 6.3.2.10
   UDP-N-acetylmuramoyl-L-alanyl-gamma-D-glutamyl-L-lysine + ATP + Ala-Ala -> UDPMurAc(oyl-L-Ala-D-gamma-Glu-L-Lys-D-Ala-D-Ala) + ADP + Phosphate + H+  (cytosol)

Subsystem: Peptidoglycan biosynthesis